Organism: Bos taurus
Category: Metabolic

Summary
A triglyceride (TG, triacylglycerol, TAG, or triacylglyceride) is an ester derived from glycerol and three fatty acids. Triglycerides are the main constituents of body fat in humans and other animals, as well as vegetable fat. They are also present in the blood to enable the bidirectional transference of adipose fat and blood glucose from the liver, and are a major component of human skin oils (Wikipedia). De novo biosynthesis of triglycerides is also known as the phosphatidic acid pathway, and it is mainly associated with the liver and adipose tissue. All membrane-localized enzymes are coloured dark green in the image. First, dihydroxyacetone phosphate (or glycerone phosphate) from glycolysis is used by the cytosolic enzyme glycerol-3-phosphate dehydrogenase [NAD(+)] to synthesize sn-glycerol 3-phosphate. Second, the mitochondrial outer membrane enzyme glycerol-3-phosphate acyltransferase esterifies an acyl-group to the sn-1 position of sn-glycerol 3-phosphate to form 1-acyl-sn-glycerol 3-phosphate (lysophosphatidic acid or LPA). The next three steps are localized to the endoplasmic reticulum membrane. The enzyme 1-acyl-sn-glycerol-3-phosphate acyltransferase converts LPA into phosphatidic acid (1,2-diacyl-sn-glycerol 3-phosphate) by esterifying an acyl-group to the sn-2 position of the glycerol backbone. Next, magnesium-dependent phosphatidate phosphatase catalyzes the conversion of phosphatidic acid into diacylglycerol. Last, the enzyme diacylglycerol O-acyltransferase synthesizes triacylglycerol from diacylglycerol and a fatty acyl-CoA.

Reactions and transport
1. NADH + Dihydroxyacetone phosphate + Hydrogen Ion => NAD + Glycerol 3-phosphate; enzyme: Glycerol-3-phosphate dehydrogenase [NAD(+)], cytoplasmic (GPD1)
2. Isoheneicosanoyl-CoA + Glycerol 3-phosphate => Coenzyme A + LPA(i-21:0/0:0); enzyme: Dihydroxyacetone phosphate acyltransferase (GNPAT)
3. Transport: LPA(i-21:0/0:0) [Mitochondrial Outer Membrane] => LPA(i-21:0/0:0) [Endoplasmic Reticulum Membrane]
4. Isoheneicosanoyl-CoA + LPA(i-21:0/0:0) => Coenzyme A + PA(i-21:0/i-21:0); enzyme: 1-acyl-sn-glycerol-3-phosphate acyltransferase alpha (AGPAT1)
5. Water + PA(i-21:0/i-21:0) => DG(i-21:0/i-21:0/0:0) + Phosphate; enzyme: Lipin 1 (LPIN1)
6. Isododecanoyl-CoA + DG(i-21:0/i-21:0/0:0) => Coenzyme A + TG(i-21:0/i-21:0/i-12:0); enzyme: Diacylglycerol O-acyltransferase 1 (DGAT1)

Linked pathways
Glycolysis via Dihydroxyacetone phosphate

Proteins
Glycerol-3-phosphate dehydrogenase [NAD(+)], cytoplasmic (GPD1, Q5EA88); Dihydroxyacetone phosphate acyltransferase (GNPAT, A4IF87); Lipin 1 (LPIN1, E1BPE8); Diacylglycerol O-acyltransferase 1 (DGAT1, Q8MK44); 1-acyl-sn-glycerol-3-phosphate acyltransferase alpha (AGPAT1, Q95JH2)

Metabolites
Coenzyme A; DG(i-21:0/i-21:0/0:0); Dihydroxyacetone phosphate; Glycerol 3-phosphate; Hydrogen Ion; Isododecanoyl-CoA; Isoheneicosanoyl-CoA; LPA(i-21:0/0:0); NAD; NADH; PA(i-21:0/i-21:0); Phosphate; TG(i-21:0/i-21:0/i-12:0); Water

Pathway: De Novo Triacylglycerol Biosynthesis TG(i-21:0/i-21:0/i-12:0) (SMP0111473, PW112516)